# Degradation of aromatic compounds - Lacimicrobium alkaliphilum
KEGG pathway lal01220
Organism: Lacimicrobium alkaliphilum (Prokaryotes > Bacteria > other Gammaproteobacteria > Lacimicrobium)
The steps and any description are KEGG's general ones. This genome's genes are matched to them by orthology.
Class: Pathway map

Microorganisms are known to be capable of degrading diverse chemical substances including man-made chemicals in the environment that are mostly aromatic compounds. This diagram illustrates combination patterns of reaction modules for biodegradation of aromatic compounds, consisting of three main types of ring dihydroxylation modules, followed by meta- or ortho-cleavage modules, together with an optional preprocessing module for converting methyl group to carboxyl group on the aromatic ring.

## Catechol meta-cleavage, catechol => acetyl-CoA / 4-methylcatechol => propanoyl-CoA (module M00569, partly present)
Step 1: Catechol => 2-Hydroxymuconate semialdehyde. Reaction R00816. No gene is listed for this step.
Step 2: 2-Hydroxymuconate semialdehyde => 2-Hydroxymuconate. 2-Hydroxymuconate semialdehyde + NAD+ + H2O <=> 2-Hydroxymuconate + NADH + H+ (R02762, EC 1.2.1.85). Catalysed by aminomuconate-semialdehyde/2-hydroxymuconate-6-semialdehyde dehydrogenase: AT746_01255.
Step 3: 2-Hydroxymuconate <=> gamma-Oxalocrotonate (R03966, EC 5.3.2.6). Catalysed by 4-oxalocrotonate tautomerase: AT746_08245.
Step 4: gamma-Oxalocrotonate => 2-Hydroxy-2,4-pentadienoate. gamma-Oxalocrotonate <=> 2-Hydroxy-2,4-pentadienoate + CO2 (R02602, EC 4.1.1.77). Catalysed by 2-oxo-3-hexenedioate decarboxylase: AT746_01265.
Step 5: 2-Hydroxy-2,4-pentadienoate => 4-Hydroxy-2-oxopentanoate. 2-Hydroxy-2,4-pentadienoate + H2O <=> 4-Hydroxy-2-oxopentanoate (R02601, EC 4.2.1.80). Catalysed by 2-keto-4-pentenoate hydratase: AT746_01260.
Step 6: 4-Hydroxy-2-oxopentanoate => Pyruvate + Acetaldehyde. Acetaldehyde + Pyruvate <=> 4-Hydroxy-2-oxopentanoate (R00750, EC 4.1.3.39). Catalysed by 4-hydroxy-2-oxovalerate/4-hydroxy-2-oxohexanoate aldolase: AT746_01290.
Step 7: Acetaldehyde => Acetyl-CoA. Acetaldehyde + CoA + NAD+ <=> Acetyl-CoA + NADH + H+ (R00228, EC 1.2.1.10). Catalysed by acetaldehyde/propanal dehydrogenase: AT746_01295.
Step 8: New starting compound: 4-Methylcatechol => 2-Hydroxy-5-methyl-cis,cis-muconic semialdehyde. Reaction R05295. No gene is listed for this step.
Step 9: 2-Hydroxy-5-methyl-cis,cis-muconic semialdehyde => 2-Hydroxy-5-methyl-cis,cis-muconate. 2-Hydroxy-5-methyl-cis,cis-muconic semialdehyde + NAD+ + H2O <=> 2-Hydroxy-5-methyl-cis,cis-muconate + NADH + H+ (R05353, EC 1.2.1.85). Catalysed by aminomuconate-semialdehyde/2-hydroxymuconate-6-semialdehyde dehydrogenase: AT746_01255.
Step 10: 2-Hydroxy-5-methyl-cis,cis-muconate <=> 2-Oxo-5-methyl-cis-muconate (R05389, EC 5.3.2.6). Catalysed by 4-oxalocrotonate tautomerase: AT746_08245.
Step 11: 2-Oxo-5-methyl-cis-muconate => 2-Hydroxy-cis-hex-2,4-dienoate. 2-Oxo-5-methyl-cis-muconate <=> 2-Hydroxy-cis-hex-2,4-dienoate + CO2 (R05374, EC 4.1.1.77). Catalysed by 2-oxo-3-hexenedioate decarboxylase: AT746_01265.
Step 12: 2-Hydroxy-cis-hex-2,4-dienoate => 4-Hydroxy-2-oxohexanoic acid. Reaction R05864. No gene is listed for this step.
Step 13: 4-Hydroxy-2-oxohexanoic acid => Pyruvate + Propanal. Propanal + Pyruvate <=> 4-Hydroxy-2-oxohexanoic acid (R05298, EC 4.1.3.43). Catalysed by 4-hydroxy-2-oxovalerate/4-hydroxy-2-oxohexanoate aldolase: AT746_01290.
Step 14: Propanal => Propanoyl-CoA. Propanal + NAD+ + CoA <=> Propanoyl-CoA + NADH + H+ (R09097, EC 1.2.1.87). Catalysed by acetaldehyde/propanal dehydrogenase: AT746_01295.

## Further reactions
- Phenol => 4-Hydroxybenzoate. 4-Hydroxybenzoate <=> Phenol + CO2 (R01238, EC 4.1.1.61). Catalysed by flavin prenyltransferase: AT746_00705.
